filtered-Reactions.tbl (DriesClose/Validation-PaRMMoSaHN): mevalonate pathway II (archaea)
Organism: an organism or community that the file does not name
8 reactions and 6 genes.

1. Acetyl-CoA:acetyl-CoA C-acetyltransferase, EC 2.3.1.16, 2.3.1.9
   2 Acetyl-CoA <=> CoA + Acetoacetyl-CoA  (cytosol)
   Genes: EABAIN_08110 or EABAIN_09725

2. acetyl-CoA:acetoacetyl-CoA C-acetyltransferase (thioester-hydrolysing, carboxymethyl-forming), EC 2.3.3.10, 4.1.3.5
   H2O + Acetyl-CoA + Acetoacetyl-CoA => H+ + CoA + HMG-CoA  (cytosol)
   Genes: EABAIN_08115

3. (R)-Mevalonate:NADP+ oxidoreductase (CoA acylating), EC 1.1.1.34
   2 H+ + 2 NADPH + HMG-CoA => 2 NADP + CoA + Mevalonic acid  (cytosol)
   Genes: EABAIN_08105

4. ATP:(R)-mevalonate 5-phosphotransferase, EC 2.7.1.36
   ATP + Mevalonic acid => H+ + ADP + 5-phosphomevalonate  (cytosol)
   Genes: EABAIN_02225

5. butanoyl-CoA:acetyl-CoA C-butanoyltransferase, EC 2.3.1.9, 2.3.1.16
   Acetyl-CoA + Butyryl-CoA <=> CoA + 3-Oxohexanoyl-CoA  (cytosol)
   Genes: EABAIN_08110 or EABAIN_09725

6. Isopentenyl phosphate isomerase, EC 5.3.3.2
   Isopentenyl phosphate <=> DMAP  (cytosol)
   Genes: EABAIN_02240

7. isopentenyl phosphate kinase, EC 2.7.4.26
   H+ + ATP + Isopentenyl phosphate <=> ADP + Isopentenyldiphosphate  (cytosol)

8. Isopentenyl-diphosphate delta3-delta2-isomerase, EC 5.3.3.2
   Isopentenyldiphosphate <=> DMAPP  (cytosol)
   Genes: EABAIN_02240